The Consensus Genome-Scale Metabolic Model of Yeast (hongzhonglu/digital_cell_course): Ubiquinone and other terpenoid-quinone biosynthesis
Organism: Saccharomyces cerevisiae S288C
3 reactions.

- 4-hydroxybenzoyl-CoA + H2O → 4-hydroxybenzoate + CoA + H+ in the mitochondrion. 4-hydroxybenzoate formation, no gene assigned. PMID 11583838. KEGG R01301; MetaNetX MNXR95011.
- geranylgeranyl diphosphate + isopentenyl diphosphate → diphosphate + pentaprenyl diphosphate in the cytoplasm. geranylgeranyltranstransferase, no gene assigned. PMID 15792955. KEGG R07475; MetaNetX MNXR100137.
- chorismate → 4-hydroxybenzoate + pyruvate in the cytoplasm. chorismate pyruvate lyase, no gene assigned. KEGG R01302; MetaNetX MNXR96711.